Purine synthesis in Corynebacterium variabile Mu292
Subsystem of AGORA2 Corynebacterium variabile Mu292, a genome-scale metabolic model of Corynebacterium variabile Mu292, version 2.01. It holds 12 reactions and 13 genes.

reaction | equation | compartment | EC | gene rule | PMID
adenylsuccinate lyase | N6-(1,2-Dicarboxyethyl)-AMP <=> AMP + Fumarate | cytosol | 4.3.2.2 | CVAR292_RS11955 | -
adenylosuccinate lyase | (S)-2-[5-Amino-1-(5-phospho-D-ribosyl)imidazole-4-carboxamido]succinate <=> 5-Amino-1-(5-Phospho-D-ribosyl)imidazole-4-carboxamide + Fumarate | cytosol | 4.3.2.2 | CVAR292_RS11955 | -
Phosphoribosylaminoimidazolecarboxamide Formyltransferase | 10-Formyltetrahydrofolate + 5-Amino-1-(5-Phospho-D-ribosyl)imidazole-4-carboxamide <=> 5-Formamido-1-(5-phospho-D-ribosyl)imidazole-4-carboxamide + 5,6,7,8-Tetrahydrofolate | cytosol | 2.1.2.3 | CVAR292_RS00010 and CVAR292_RS00010 | -
IMP Cyclohydrolase | Water + IMP <=> 5-Formamido-1-(5-phospho-D-ribosyl)imidazole-4-carboxamide | cytosol | 2.1.2.3, 3.5.4.10 | CVAR292_RS00010 and CVAR292_RS00010 | -
Glutamine Phosphoribosyldiphosphate Amidotransferase | L-glutamine + Water + 5-Phospho-alpha-D-ribose 1-diphosphate => L-glutamate + Diphosphate + 5-Phospho-beta-D-ribosylamine | cytosol | 2.4.2.14 | CVAR292_RS01095 | -
phosphoribosylglycinamide synthetase | ATP + Glycine + 5-Phospho-beta-D-ribosylamine => ADP + N1-(5-Phospho-D-ribosyl)glycinamide + proton + hydrogenphosphate | cytosol | 6.3.4.13 | CVAR292_RS11920 | -
phosphoribosylglycinamide formyltransferase, irreversible | 10-Formyltetrahydrofolate + N1-(5-Phospho-D-ribosyl)glycinamide => N2-Formyl-N1-(5-phospho-D-ribosyl)glycinamide + proton + 5,6,7,8-Tetrahydrofolate | cytosol | 2.1.2.2 | CVAR292_RS00015 | -
Phosphoribosylformylglycinamidine Synthase | ATP + N2-Formyl-N1-(5-phospho-D-ribosyl)glycinamide + L-glutamine + Water => ADP + 2-(Formamido)-N1-(5-phospho-D-ribosyl)acetamidine + L-glutamate + proton + hydrogenphosphate | cytosol | 6.3.5.3 | CVAR292_RS12035 and CVAR292_RS12040 and CVAR292_RS12030 | -
phosphoribosylaminoimidazole synthase | ATP + 2-(Formamido)-N1-(5-phospho-D-ribosyl)acetamidine => ADP + 5-amino-1-(5-phospho-D-ribosyl)imidazole + 2 proton + hydrogenphosphate | cytosol | 6.3.3.1 | CVAR292_RS12065 | -
Phosphoribosylaminoimidazole carboxylase | 5-amino-1-(5-phospho-D-ribosyl)imidazole + ATP + Bicarbonate => 5-amino-1-(5-phospho-D-ribosyl)imidazole-4-carboxylate + ADP + proton + hydrogenphosphate | cytosol | 4.1.1.21 | CVAR292_RS00445 and CVAR292_RS00450 | -
phosphoribosylaminoimidazolesuccinocarboxamide synthase | 5-amino-1-(5-phospho-D-ribosyl)imidazole-4-carboxylate + L-aspartate + ATP => (S)-2-[5-Amino-1-(5-phospho-D-ribosyl)imidazole-4-carboxamido]succinate + ADP + proton + hydrogenphosphate | cytosol | 6.3.2.6 | CVAR292_RS12015 | -
GAR transformylase-T | ATP + Formate + N1-(5-Phospho-D-ribosyl)glycinamide => ADP + N2-Formyl-N1-(5-phospho-D-ribosyl)glycinamide + proton + hydrogenphosphate | cytosol | 2.1.2.- | CVAR292_RS10495 | -